EColiCore2 (ECC2) (klamt-lab/CommModelPy): Exchange/demand reaction
Organism: an organism or community that the file does not name
28 reactions.
The model file names no subsystems; reactions are grouped by the subsystem or pathway that their identifiers have in BiGG, VMH, KEGG or MetaCyc, so a group may be only a fragment of its pathway.

reaction | equation | compartment | EC | gene rule | PMID
DM_5DRIB | 5#-deoxyribose [cytosol] → 5DRIB [external_Species] | several | - | - | -
DM_AMOB | S-Adenosyl-4-methylthio-2-oxobutanoate [cytosol] → AMOB [external_Species] | several | - | - | -
EX_ac(e) | Acetate [extracellular space] ⇌ Acetate [external_Species] | several | - | - | -
EX_ca2(e) | Calcium [extracellular space] ⇌ Calcium [external_Species] | several | - | - | -
EX_cl(e) | Chloride [extracellular space] ⇌ Chloride [external_Species] | several | - | - | -
EX_co2(e) | CO2 [extracellular space] ⇌ CO2 [external_Species] | several | - | - | -
EX_cobalt2(e) | Co2+ [extracellular space] ⇌ Co2+ [external_Species] | several | - | - | -
EX_cu2(e) | Cu2+ [extracellular space] ⇌ Copper [external_Species] | several | - | - | -
EX_etoh(e) | Ethanol [extracellular space] → Ethanol [external_Species] | several | - | - | -
EX_fe2(e) | Fe2+ [extracellular space] ⇌ Fe2+ [external_Species] | several | - | - | -
EX_fe3(e) | Fe3+ [extracellular space] ⇌ Iron (Fe3+) [external_Species] | several | - | - | -
EX_for(e) | Formate [extracellular space] → Formate [external_Species] | several | - | - | -
EX_glyc(e) | Glycerol [extracellular space] ⇌ Glycerol [external_Species] | several | - | - | -
EX_h(e) | H+ [extracellular space] ⇌ H+ [external_Species] | several | - | - | -
EX_h2(e) | H2 [extracellular space] → Hydrogen [external_Species] | several | - | - | -
EX_h2o(e) | H2O [extracellular space] ⇌ H2O [external_Species] | several | - | - | -
EX_k(e) | potassium [extracellular space] ⇌ Potassium [external_Species] | several | - | - | -
EX_meoh(e) | Methanol [extracellular space] → Methanol [external_Species] | several | - | - | -
EX_mg2(e) | magnesium [extracellular space] ⇌ Magnesium [external_Species] | several | - | - | -
EX_mn2(e) | Mn2+ [extracellular space] ⇌ Manganese [external_Species] | several | - | - | -
EX_mobd(e) | Molybdate [extracellular space] ⇌ Molybdate [external_Species] | several | - | - | -
EX_nh4(e) | Ammonium [extracellular space] ⇌ Ammonium [external_Species] | several | - | - | -
EX_ni2(e) | nickel [extracellular space] ⇌ Nickel [external_Species] | several | - | - | -
EX_o2(e) | O2 [extracellular space] ⇌ O2 [external_Species] | several | - | - | -
EX_pi(e) | Phosphate [extracellular space] ⇌ Phosphate [external_Species] | several | - | - | -
EX_so4(e) | Sulfate [extracellular space] ⇌ Sulfate [external_Species] | several | - | - | -
EX_succ(e) | Succinate [extracellular space] ⇌ Succinate [external_Species] | several | - | - | -
EX_zn2(e) | Zinc [extracellular space] ⇌ Zinc [external_Species] | several | - | - | -